Path2Models BMID000000141265: D-Arginine and D-ornithine metabolism
Organism: Geobacillus sp. (strain Y412MC10)
3 reactions.
The model assigns no subsystems; reactions are grouped by the KEGG pathway of their KEGG reaction, so a group may be only a fragment of its pathway. Arrows are two-way because the pipeline did not curate directions.

1. D-threo-2,4-diaminopentanoate:NADP+ oxidoreductase(deaminating), EC 1.2.1.12, 1.4.1.12
   H(+) + NH4(+) + 2-amino-4-oxopentanoic acid zwitterion + NADPH <-> (2R,4S)-2,4-diazaniumylpentanoate + H2O + NADP(+)  (intracellular)

2. D-Ornithine 4,5-aminomutase, EC 5.4.3.5
   D-ornithinium(1+) <-> (2R,4S)-2,4-diazaniumylpentanoate  (intracellular)

3. ornithine racemase, EC 5.1.1.10, 5.1.1.12, 5.1.1.9
   L-ornithinium(1+) <-> D-ornithinium(1+)  (intracellular)